Amino Sugar and Nucleotide Sugar Metabolism II (SMP0437480)

Organism: Prevotella bryantii B14
Category: Metabolite Pathway / Metabolic
Propagated by homology from SMP0000906

Description
The synthesis of amino sugars and nucleotide sugars starts with the phosphorylation of N-Acetylmuramic acid (MurNac) through its transport from the periplasmic space to the cytoplasm. Once in the cytoplasm, MurNac and water undergo a reversible reaction through a N-acetylmuramic acid 6-phosphate etherase, producing a D-lactic acid and N-Acetyl-D-Glucosamine 6-phosphate. This latter compound can also be introduced into the cytoplasm through a phosphorylating PTS permase in the inner membrane that allows for the transport of N-Acetyl-D-glucosamine from the periplasmic space. N-Acetyl-D-Glucosamine 6-phosphate can also be obtained from chitin dependent reactions. Chitin is hydrated through a bifunctional chitinase to produce chitobiose. This in turn gets hydrated by a beta-hexosaminidase to produce N-acetyl-D-glucosamine. The latter undergoes an atp dependent phosphorylation leading to the production of N-Acetyl-D-Glucosamine 6-phosphate. N-Acetyl-D-Glucosamine 6-phosphate is then be deacetylated in order to produce Glucosamine 6-phosphate through a N-acetylglucosamine-6-phosphate deacetylase. This compound can either be isomerized or deaminated into Beta-D-fructofuranose 6-phosphate through a glucosamine-fructose-6-phosphate aminotransferase and a glucosamine-6-phosphate deaminase respectively. Glucosamine 6-phosphate undergoes a reversible reaction to glucosamine 1 phosphate through a phosphoglucosamine mutase. This compound is then acetylated through a bifunctional protein glmU to produce a N-Acetyl glucosamine 1-phosphate. N-Acetyl glucosamine 1-phosphate enters the nucleotide sugar synthesis by reacting with UTP and hydrogen ion through a bifunctional protein glmU releasing pyrophosphate and a Uridine diphosphate-N-acetylglucosamine.This compound can either be isomerized into a UDP-N-acetyl-D-mannosamine or undergo a reaction with phosphoenolpyruvic acid through UDP-N-acetylglucosamine 1-carboxyvinyltransferase releasing a phosphate and a UDP-N-Acetyl-alpha-D-glucosamine-enolpyruvate. UDP-N-acetyl-D-mannosamine undergoes a NAD dependent dehydrogenation through a UDP-N-acetyl-D-mannosamine dehydrogenase, releasing NADH, a hydrogen ion and a UDP-N-Acetyl-alpha-D-mannosaminuronate, This compound is then used in the production of enterobacterial common antigens. UDP-N-Acetyl-alpha-D-glucosamine-enolpyruvate is reduced through a NADPH dependent UDP-N-acetylenolpyruvoylglucosamine reductase, releasing a NADP and a UDP-N-acetyl-alpha-D-muramate. This compound is involved in the D-glutamine and D-glutamate metabolism.